One subsystem of Path2Models BMID000000142632, a genome-scale metabolic model of Haemophilus influenzae (strain R2846 / 12): 8 reactions and 8 genes.
The model assigns no subsystems; reactions are grouped by the KEGG pathway of their KEGG reaction, so a group may be only a fragment of its pathway. Arrows are two-way because the pipeline did not curate directions.

1. R07765, EC 1.3.1.93
   H(+) + NADH(2-) + (2E)-Octadecenoyl-[acp] <-> Octadecanoyl-[acyl-carrier protein] + NAD(+)  (intracellular)
   Genes: R2846_0663

2. R07764, EC 4.2.1.134
   H2O + (2E)-Octadecenoyl-[acp] <-> 3-Hydroxyoctadecanoyl-[acp]  (intracellular)
   Genes: R2846_1274

3. R07763, EC 1.1.1.100
   H(+) + 3-Oxostearoyl-[acp] + NADPH <-> 3-Hydroxyoctadecanoyl-[acp] + NADP(+)  (intracellular)
   Genes: R2846_0482

4. R07759, EC 1.1.1.-, 1.1.1.211, 1.1.1.330
   H(+) + 3-oxooctadecanoyl-CoA(4-) + NADPH <-> 3-hydroxyoctadecanoyl-CoA(4-) + NADP(+)  (intracellular)
   Genes: R2846_0482

5. R07762, EC 2.3.1.179, 2.3.1.199, 2.3.1.41
   CO(2) + 3-Oxostearoyl-[acp] + holo-[acyl-carrier protein] <-> carboxyacetyl-[acyl-carrier protein] + palmitoyl-[acyl-carrier protein]  (intracellular)
   Genes: R2846_1008

6. Palmitoyl-CoA hydrolase, EC 3.1.2.2, 3.1.2.22
   H2O + palmitoyl-CoA <-> H(+) + palmitate + CoA  (intracellular)
   Genes: R2846_1500 or R2846_0570 or R2846_0188 or R2846_0645

7. Stearoyl-CoA hydrolase, EC 3.1.2.2, 3.1.2.20
   H2O + stearoyl-CoA(4-) <-> H(+) + CoA + stearate  (intracellular)
   Genes: R2846_0570

8. Oleoyl-CoA hydrolase, EC 3.1.2.-, 3.1.2.2, 3.1.2.20
   H2O + oleoyl-CoA(4-) <-> H(+) + CoA + oleate  (intracellular)
   Genes: R2846_0570

Genes: R2846_0663, R2846_1274, R2846_0482, R2846_1008, R2846_1500, R2846_0570, R2846_0188, R2846_0645

Subsystem: Biosynthesis of unsaturated fatty acids